# Cardiolipin Biosynthesis CL(i-13:0/i-19:0/i-13:0/i-24:0) (SMP0059322, PW060261)

Organism: Homo sapiens
Category: Disease

## Reactions and transport
1. NADH + Dihydroxyacetone phosphate + Hydrogen Ion => NAD + Glycerol 3-phosphate; enzyme: Glycerol-3-phosphate dehydrogenase [NAD(+)], cytoplasmic (GPD1)
2. Isotridecanoyl-CoA + Glycerol 3-phosphate => Coenzyme A + LPA(i-13:0/0:0); enzyme: Glycerol-3-phosphate acyltransferase 1, mitochondrial (GPAM)
3. LPA(i-13:0/0:0) + Isononadecanoyl-CoA => Coenzyme A + PA(i-13:0/i-19:0); enzyme: 1-acyl-sn-glycerol-3-phosphate acyltransferase epsilon (AGPAT5)
4. Cytidine triphosphate + PA(i-13:0/i-19:0) => CDP-DG(i-13:0/i-19:0) + Pyrophosphate; enzyme: Phosphatidate cytidylyltransferase 2 (CDS2); EC 2.7.7.41
5. CDP-DG(i-13:0/i-19:0) + Glycerol 3-phosphate => PGP(i-13:0/i-19:0) + Cytidine monophosphate; enzyme: CDP-diacylglycerol--glycerol-3-phosphate 3-phosphatidyltransferase, mitochondrial (PGS1); EC 2.7.8.5
6. PGP(i-13:0/i-19:0) + Water => PG(i-13:0/i-19:0) + Phosphate; enzyme: Phosphatidylglycerophosphatase and protein-tyrosine phosphatase 1 (PTPMT1)
7. CDP-DG(i-13:0/i-24:0) + PG(i-13:0/i-19:0) => Cytidine monophosphate + CL(i-13:0/i-19:0/i-13:0/i-24:0); enzyme: Cardiolipin synthase (CRLS1)

## Linked pathways
Glycolysis via Dihydroxyacetone phosphate

## Proteins
Phosphatidate cytidylyltransferase 2 (CDS2, O95674); Cardiolipin synthase (CRLS1, Q9UJA2); CDP-diacylglycerol--glycerol-3-phosphate 3-phosphatidyltransferase, mitochondrial (PGS1, Q32NB8); Glycerol-3-phosphate acyltransferase 1, mitochondrial (GPAM, Q9HCL2); Glycerol-3-phosphate dehydrogenase [NAD(+)], cytoplasmic (GPD1, P21695); Phosphatidylglycerophosphatase and protein-tyrosine phosphatase 1 (PTPMT1, Q8WUK0); 1-acyl-sn-glycerol-3-phosphate acyltransferase epsilon (AGPAT5, Q9NUQ2)

## Metabolites
CDP-DG(i-13:0/i-19:0); CDP-DG(i-13:0/i-24:0); CL(i-13:0/i-19:0/i-13:0/i-24:0); Coenzyme A; Cytidine monophosphate; Cytidine triphosphate; Dihydroxyacetone phosphate; Glycerol 3-phosphate; Hydrogen Ion; Isononadecanoyl-CoA; Isotridecanoyl-CoA; LPA(i-13:0/0:0); NAD; NADH; PA(i-13:0/i-19:0); PG(i-13:0/i-19:0); PGP(i-13:0/i-19:0); Phosphate; Pyrophosphate; Water

## Summary
Cardiolipin (CL) is an important component of the inner mitochondrial membrane where it constitutes about 20% of the total lipid composition. It is essential for the optimal function of numerous enzymes that are involved in mitochondrial energy metabolism. (Wikipedia) Cardiolipin biosynthesis occurs mainly in the mitochondria, but there also exists an alternative synthesis route for CDP-diacylglycerol that takes place in the endoplasmic reticulum. This second route may supplement this pathway. All membrane-localized enzymes are coloured dark green in the image. First, dihydroxyacetone phosphate (or glycerone phosphate) from glycolysis is used by the cytosolic enzyme glycerol-3-phosphate dehydrogenase [NAD(+)] to synthesize sn-glycerol 3-phosphate. Second, the mitochondrial outer membrane enzyme glycerol-3-phosphate acyltransferase esterifies an acyl-group to the sn-1 position of sn-glycerol 3-phosphate to form 1-acyl-sn-glycerol 3-phosphate (lysophosphatidic acid or LPA). Third, the enzyme 1-acyl-sn-glycerol-3-phosphate acyltransferase converts LPA into phosphatidic acid (PA or 1,2-diacyl-sn-glycerol 3-phosphate) by esterifying an acyl-group to the sn-2 position of the glycerol backbone. PA is then transferred to the inner mitochondrial membrane to continue cardiolipin synthesis. Fourth, magnesium-dependent phosphatidate cytidylyltransferase catalyzes the conversion of PA into CDP-diacylglycerol. Fifth, CDP-diacylglycerol--glycerol-3-phosphate 3-phosphatidyltransferase synthesizes phosphatidylglycerophosphate (PGP). Sixth, phosphatidylglycerophosphatase and protein-tyrosine phosphatase dephosphorylates PGP to form phosphatidylglycerol (PG). Last, cardiolipin synthase catalyzes the synthesis of cardiolipin by transferring a phosphatidyl group from a second CDP-diacylglycerol to PG. It requires a divalent metal cation cofactor. Newly synthesized cardiolipins undergo remodeling, a process carried out by the enzyme tafazzin. A mutated tafazzin gene disrupts this post-synthetic remodeling and causes Barth syndrome (BTHS), an X-linked human disease (PMID: 16973164). BTHS patients seem to lack acyl specificity and consequently, many potential cardiolipin species can exist (PMID: 16226238).

## References
PMID 16678169, PMID 21173190, PMID 22409430, PMID 18238778, PMID 16460752, PMID 24549054, PMID 7772607, PMID 14702039, PMID 17974005